# Cardiolipin Biosynthesis CL(10:0/12:0/i-13:0/20:0) (SMP0176793, PW178485)

Organism: Homo sapiens
Category: Metabolite Pathway / Metabolic

## Reactions among these elements
1. Dihydroxyacetone phosphate + NADH => Glycerol 3-phosphate + NAD; enzyme: Glycerol-3-phosphate dehydrogenase [NAD(+)], cytoplasmic (GPD1)
2. Decanoyl-CoA + Glycerol 3-phosphate => Coenzyme A + LysoPA(10:0/0:0); enzyme: Glycerol-3-phosphate acyltransferase (GPAM), glycerol-3-phosphate acyltransferase
3. LysoPA(10:0/0:0) + Lauroyl-CoA => Coenzyme A + PA(10:0/12:0); enzyme: 1-Acyl-sn-glycerol-3-phosphate acyltransferase epsilon

## Proteins
Glycerol-3-phosphate dehydrogenase [NAD(+)], cytoplasmic (GPD1, P21695); 1-Acyl-sn-glycerol-3-phosphate acyltransferase epsilon (AGPAT5, Q9NUQ2); Phosphatidate cytidylyltransferase 2 (CDS2, O95674); CDP-diacylglycerol--glycerol-3-phosphate 3-phosphatidyltransferase, mitochondrial (PGS1, Q32NB8); Phosphatidylglycerophosphatase and protein-tyrosine phosphatase 1 (PTPMT1, Q8WUK0); Cardiolipin synthase (CRLS1, Q9UJA2); Glycerol-3-phosphate acyltransferase

## Genes in the diagram
GPAM

## Metabolites
CDP-DG(10:0/12:0); Coenzyme A; Cytidine monophosphate; Cytidine triphosphate; Decanoyl-CoA; Dihydroxyacetone phosphate; Glycerol 3-phosphate; Hydrogen Ion; Lauroyl-CoA; LysoPA(10:0/0:0); NAD; NADH; PA(10:0/12:0); PG(16:0/16:0); PGP(10:0/12:0); Phosphate; Pyrophosphate; Water

## Summary
Cardiolipin (CL) is an important component of the inner mitochondrial membrane where it constitutes about 20% of the total lipid composition. It is essential for the optimal function of numerous enzymes that are involved in mitochondrial energy metabolism (Wikipedia). Cardiolipin biosynthesis occurs mainly in the mitochondria, but there also exists an alternative synthesis route for CDP-diacylglycerol that takes place in the endoplasmic reticulum. This second route may supplement this pathway. All membrane-localized enzymes are coloured dark green in the image. First, dihydroxyacetone phosphate (or glycerone phosphate) from glycolysis is used by the cytosolic enzyme glycerol-3-phosphate dehydrogenase [NAD(+)] to synthesize sn-glycerol 3-phosphate. Second, the mitochondrial outer membrane enzyme glycerol-3-phosphate acyltransferase esterifies an acyl-group to the sn-1 position of sn-glycerol 3-phosphate to form 1-acyl-sn-glycerol 3-phosphate (lysophosphatidic acid or LPA). Third, the enzyme 1-acyl-sn-glycerol-3-phosphate acyltransferase converts LPA into phosphatidic acid (PA or 1,2-diacyl-sn-glycerol 3-phosphate) by esterifying an acyl-group to the sn-2 position of the glycerol backbone. PA is then transferred to the inner mitochondrial membrane to continue cardiolipin synthesis. Fourth, magnesium-dependent phosphatidate cytidylyltransferase catalyzes the conversion of PA into CDP-diacylglycerol. Fifth, CDP-diacylglycerol--glycerol-3-phosphate 3-phosphatidyltransferase synthesizes phosphatidylglycerophosphate (PGP). Sixth, phosphatidylglycerophosphatase and protein-tyrosine phosphatase dephosphorylates PGP to form phosphatidylglycerol (PG). Last, cardiolipin synthase catalyzes the synthesis of cardiolipin by transferring a phosphatidyl group from a second CDP-diacylglycerol to PG. It requires a divalent metal cation cofactor.

## References
PMID 16678169, PMID 21173190, PMID 22409430, PMID 18238778, PMID 16460752, PMID 24549054, PMID 7772607, PMID 14702039, PMID 17974005